One subsystem of PheL2_transposed_filled_constrained (YahyaFarooqi/AntiGEM), a genome-scale metabolic model of Bacillus subtilis subsp. subtilis str. 168: 9 reactions and 6 genes.
The model file names no subsystems; reactions are grouped by the subsystem or pathway that their identifiers have in BiGG, VMH, KEGG or MetaCyc, so a group may be only a fragment of its pathway.

reaction | equation | compartment | EC | gene rule | PMID
Acetate reversible transport via proton symport | Acetate [cytosol] + H+ [cytosol] -> Acetate [extracellular space] + H+ [extracellular space] | several | - | - | -
CO2 transporter via diffusion | CO2 [cytosol] -> CO2 [extracellular space] | several | - | - | -
Citrate reversible transport via symport | Citrate [extracellular space] + H+ [extracellular space] <-> Citrate [cytosol] + H+ [cytosol] | several | - | cimH [BSU38770] or yraO [BSU26860] | -
Glycine reversible transport via proton symport | Glycine [extracellular space] + H+ [extracellular space] -> Glycine [cytosol] + H+ [cytosol] | several | - | - | -
H2O transport via diffusion | H2O [cytosol] -> H2O [extracellular space] | several | - | - | -
Glycolate transport via proton symport, reversible | Glycolate [cytosol] + H+ [cytosol] -> Glycolate [extracellular space] + H+ [extracellular space] | several | - | lctP [BSU03060] or lutP [BSU34190] | -
O2 transport  diffusion | O2 [extracellular space] -> O2 [cytosol] | several | - | - | -
Ammonia reversible transport | Ammonium [extracellular space] <-> Ammonium [cytosol] | several | - | amtB [BSU36510] | -
Phosphate reversible transport via symport | H+ [extracellular space] + Phosphate [extracellular space] -> H+ [cytosol] + Phosphate [cytosol] | several | - | pitB [BSU12840] | -

Genes: cimH, yraO, lctP, lutP, amtB, pitB

Subsystem: Transport, extracellular